One subsystem of ec042 (PaulineGHG/aucomana), a genome-scale metabolic model of an organism or community that the file does not name: 7 reactions and 8 genes.

1. lipopolysaccharide heptosyltransferase 1
   α-D-Kdo-(2→4)-α-D-Kdo-(2→6)-lipid A (E. coli) + ADP-L-glycero-β-D-manno-heptose => heptosyl-Kdo2-lipid A + ADP + H+  (cytosol)
   Genes: EC042_3931

2. ADP-heptose-LPS heptosyltransferase II
   ADP-L-glycero-β-D-manno-heptose + heptosyl-Kdo2-lipid A => (heptosyl)2-Kdo2-lipid A + H+ + ADP  (cytosol)
   Genes: (EC042_3931) or (EC042_3930)

3. UDP-glucose:(heptosyl) LPS alpha-1,3-glucosyltransferase
   UDP-α-D-glucose + (heptosyl)2-Kdo2-lipid A => H+ + glucosyl-(heptosyl)2-Kdo2-lipid A + UDP  (cytosol)
   Genes: EC042_3938

4. heptosyl-I-kinase
   glucosyl-(heptosyl)2-Kdo2-lipid A + ATP => H+ + glucosyl-(heptosyl)2-Kdo2-lipid A-phosphate + ADP  (cytosol)
   Genes: EC042_3937

5. heptosyl-III-transferase
   glucosyl-(heptosyl)2-Kdo2-lipid A-phosphate + ADP-L-glycero-β-D-manno-heptose => ADP + H+ + glucosyl-(heptosyl)3-Kdo2-lipid A-phosphate  (cytosol)
   Genes: EC042_3939

6. UDP-galactose:(glucosyl) LPS alpha-1,3-galactosyltransferase
   UDP-α-D-glucose + galactosyl-(1→6)-glucosyl-(1→3)-(heptosyl)3-Kdo2-lipid A-bisphosphate => galactosyl-(glucosyl)2-(heptosyl)3-Kdo2-lipid A-bisphosphate + UDP + H+  (cytosol)
   Genes: (EC042_3936) or (EC042_3932)

7. UDP-glucose:(galactosyl) LPS alpha-1,2-glucosyltransferase
   UDP-α-D-glucose + galactosyl-(glucosyl)2-(heptosyl)3-Kdo2-lipid A-bisphosphate => H+ + UDP + galactosyl-(glucosyl)3-(heptosyl)3-Kdo2-lipid A-bisphosphate  (cytosol)
   Genes: EC042_3934

Genes: EC042_3931, EC042_3930, EC042_3938, EC042_3937, EC042_3939, EC042_3936, EC042_3932, EC042_3934

Subsystem: lipid A-core biosynthesis (E. coli K-12)